One subsystem of Path2Models BMID000000140238, a genome-scale metabolic model of Edwardsiella ictaluri (strain 93-146): 31 reactions and 62 genes.
The model assigns no subsystems; reactions are grouped by the KEGG pathway of their KEGG reaction, so a group may be only a fragment of its pathway. Arrows are two-way because the pipeline did not curate directions.

1. 5-phosphoribosylamine:diphosphate phospho-alpha-D-ribosyltransferase (glutamate-amidating), EC 2.4.2.14
   H2O + L-glutamine zwitterion + 5-phosphoribosyl diphosphate ⇌ diphosphate(3-) + 5-phosphonato-D-ribosylaminium(1-) + L-glutamate  (intracellular)
   Genes: NT01EI_2714 or MetaCyc_GCMY_2690_MONOMER

2. hydrogen-carbonate:L-glutamine amido-ligase (ADP-forming, carbamate-phosphorylating), EC 6.3.5.5
   H2O + 2 ATP + L-glutamine zwitterion + bicarbonate ⇌ 2 H(+) + carbamoyl phosphate(2-) + 2 ADP + L-glutamate + phosphate  (intracellular)
   Genes: NT01EI_0689 or NT01EI_0690 or MetaCyc_GCMY_684_MONOMER or MetaCyc_GCMY_685_MONOMER

3. carbamoyl-phosphate:L-aspartate carbamoyltransferase, EC 2.1.3.2
   H(+) + N-carbamoyl-L-aspartate(2-) + phosphate ⇌ carbamoyl phosphate(2-) + L-aspartate(1-)  (intracellular)
   Genes: NT01EI_3477 or NT01EI_3478 or MetaCyc_GCMY_3448_MONOMER or MetaCyc_GCMY_3449_MONOMER or MetaCyc_GCMY_3504_MONOMER

4. IMP:L-aspartate ligase (GDP-forming), EC 6.3.4.4
   H(+) + IMP(2-) + L-aspartate(1-) + GTP ⇌ 2 H(+) + GDP(2-) + N(6)-(1,2-dicarboxylatoethyl)-AMP(4-) + phosphate  (intracellular)
   Genes: NT01EI_0415 or MetaCyc_GCMY_414_MONOMER

5. N6-(1,2-dicarboxyethyl)AMP AMP-lyase (fumarate-forming), EC 4.3.2.2
   AMP + fumarate(2-) ⇌ N(6)-(1,2-dicarboxylatoethyl)-AMP(4-)  (intracellular)
   Genes: NT01EI_2143 or NT01EI_2321 or MetaCyc_GCMY_2122_MONOMER or MetaCyc_GCMY_2299_MONOMER

6. L-aspartate:ammonia ligase (AMP-forming), EC 6.3.1.1, 6.3.5.4
   H(+) + diphosphate(3-) + AMP + L-asparagine zwitterion ⇌ NH4(+) + ATP + L-aspartate(1-)  (intracellular)
   Genes: NT01EI_3900 or NT01EI_1645 or NT01EI_2460 or NT01EI_2913 or MetaCyc_GCMY_2889_MONOMER or MetaCyc_GCMY_3876_MONOMER

7. L-aspartate:L-glutamine amido-ligase (AMP-forming), EC 6.3.5.4
   H2O + ATP + L-glutamine zwitterion + L-aspartate(1-) ⇌ H(+) + diphosphate(3-) + AMP + L-asparagine zwitterion + L-glutamate  (intracellular)
   Genes: NT01EI_2913 or NT01EI_1645 or NT01EI_2460 or NT01EI_3900 or NT01EI_0603 or NT01EI_0605 or MetaCyc_GCMY_2889_MONOMER or MetaCyc_GCMY_3876_MONOMER

8. L-Asparagine amidohydrolase, EC 3.5.1.1, 3.5.1.38, 3.5.5.4
   NH4(+) + L-aspartate(1-) ⇌ L-asparagine zwitterion + H2O  (intracellular)
   Genes: NT01EI_1645 or NT01EI_2460 or NT01EI_2913 or NT01EI_3900 or MetaCyc_GCMY_1628_MONOMER or MetaCyc_GCMY_2437_MONOMER

9. L-Aspartate:2-oxoglutarate aminotransferase, EC 2.6.1.1
   oxaloacetate + L-glutamate ⇌ 2-oxoglutarate + L-aspartate(1-)  (intracellular)
   Genes: NT01EI_1357 or NT01EI_2687 or MetaCyc_GCMY_2663_MONOMER

10. L-Alanine:2-oxoglutarate aminotransferase, EC 2.6.1.2
   pyruvate + L-glutamate ⇌ 2-oxoglutarate + L-alanine zwitterion  (intracellular)
   Genes: NT01EI_2687 or NT01EI_1357

11. L-Glutamate:NADP+ oxidoreductase (transaminating), EC 1.4.1.13
   H(+) + 2-oxoglutarate + L-glutamine zwitterion + NADPH ⇌ NADP(+) + 2 L-glutamate  (intracellular)
   Genes: NT01EI_0603 or NT01EI_0605 or NT01EI_1357 or NT01EI_3732 or NT01EI_2913 or MetaCyc_GCMY_600_MONOMER or MetaCyc_GCMY_601_MONOMER or MetaCyc_GCMY_1907_MONOMER

12. L-glutamate:NAD+ oxidoreductase (transaminating), EC 1.4.1.14
   H(+) + NADH(2-) + 2-oxoglutarate + L-glutamine zwitterion ⇌ NAD(+) + 2 L-glutamate  (intracellular)
   Genes: NT01EI_0603 or NT01EI_0605 or NT01EI_1357 or NT01EI_3732 or NT01EI_2913 or MetaCyc_GCMY_601_MONOMER or MetaCyc_GCMY_1907_MONOMER

13. L-Glutamate:NADP+ oxidoreductase (deaminating), EC 1.4.1.13, 1.4.1.2, 1.4.1.3, 1.4.1.4
   H2O + NADP(+) + L-glutamate ⇌ H(+) + NH4(+) + 2-oxoglutarate + NADPH  (intracellular)
   Genes: NT01EI_3732 or NT01EI_0603 or NT01EI_0605 or NT01EI_1357 or MetaCyc_GCMY_3706_MONOMER or MetaCyc_GCMY_600_MONOMER or MetaCyc_GCMY_601_MONOMER or MetaCyc_GCMY_1907_MONOMER

14. L-glutamate:NAD+ oxidoreductase (deaminating), EC 1.4.1.2, 1.4.1.3, 1.4.1.4
   H2O + NAD(+) + L-glutamate ⇌ H(+) + NADH(2-) + NH4(+) + 2-oxoglutarate  (intracellular)
   Genes: NT01EI_3732 or NT01EI_0603 or NT01EI_0605 or NT01EI_1357

15. 4-aminobutanoate:2-oxoglutarate aminotransferase, EC 2.6.1.19
   4-oxobutanoate + L-glutamate ⇌ 4-aminobutanoate + 2-oxoglutarate  (intracellular)

16. L-glutamate 1-carboxy-lyase (4-aminobutanoate-forming), EC 4.1.1.15, 4.1.1.19
   H(+) + L-glutamate ⇌ CO(2) + 4-aminobutanoate  (intracellular)
   Genes: NT01EI_0906 or MetaCyc_GCMY_896_MONOMER

17. Carbon-dioxide:ammonia ligase (ADP-forming,carbamate-phosphorylating), EC 6.3.4.16
   3 H(+) + carbamoyl phosphate(2-) + 2 ADP + phosphate ⇌ CO(2) + NH4(+) + H2O + 2 ATP  (intracellular)
   Genes: NT01EI_3529 or MetaCyc_GCMY_684_MONOMER or MetaCyc_GCMY_685_MONOMER

18. L-Aspartate ammonia-lyase, EC 3.5.1.38, 4.3.1.1
   NH4(+) + fumarate(2-) ⇌ L-aspartate(1-)  (intracellular)
   Genes: NT01EI_0377 or MetaCyc_GCMY_376_MONOMER

19. aspartate racemase, EC 5.1.1.13
   D-aspartate(1-) ⇌ L-aspartate(1-)  (intracellular)
   Genes: NT01EI_1000 or NT01EI_1274 or MetaCyc_GCMY_989_MONOMER or MetaCyc_GCMY_1258_MONOMER

20. L-Citrulline:L-aspartate ligase (AMP-forming), EC 6.3.4.5
   H(+) + diphosphate(3-) + AMP + (N(omega)-L-arginino)succinate(1-) ⇌ L-citrulline zwitterion + ATP + L-aspartate(1-)  (intracellular)
   Genes: NT01EI_3845 or MetaCyc_GCMY_3821_MONOMER

21. L-alanine:oxaloacetate aminotransferase, EC 2.6.1.12
   pyruvate + L-aspartate(1-) ⇌ L-alanine zwitterion + oxaloacetate  (intracellular)
   Genes: NT01EI_2687

22. L-Alanine:glyoxylate aminotransferase, EC 2.6.1.44
   pyruvate + glycine ⇌ L-alanine zwitterion + glyoxylate  (intracellular)
   Genes: NT01EI_2687

23. L-Alanine:NAD+ oxidoreductase (deaminating), EC 1.4.1.1
   H2O + L-alanine zwitterion + NAD(+) ⇌ H(+) + NADH(2-) + NH4(+) + pyruvate  (intracellular)
   Genes: NT01EI_2687

24. Succinate-semialdehyde:NAD+ oxidoreductase, EC 1.2.1.16, 1.2.1.24
   2 H(+) + NADH(2-) + succinate(2-) ⇌ 4-oxobutanoate + H2O + NAD(+)  (intracellular)
   Genes: NT01EI_0666

25. (S)-1-pyrroline-5-carboxylate:NAD+ oxidoreductase, EC 1.5.1.-, 1.5.1.12
   2 H2O + (S)-1-pyrroline-5-carboxylate + NAD(+) ⇌ H(+) + NADH(2-) + L-glutamate  (intracellular)
   Genes: NT01EI_2124

26. L-Glutamate:ammonia ligase (ADP-forming), EC 6.3.1.2
   H(+) + L-glutamine zwitterion + ADP + phosphate ⇌ NH4(+) + ATP + L-glutamate  (intracellular)
   Genes: NT01EI_3863 or NT01EI_0275 or NT01EI_0904 or MetaCyc_GCMY_3839_MONOMER

27. L-Glutamine amidohydrolase, EC 1.4.1.13, 1.4.7.1, 3.5.1.2, 3.5.1.38, 4.3.3.6, 6.3.5.4, 6.3.5.5
   H2O + L-glutamine zwitterion ⇌ NH4(+) + L-glutamate  (intracellular)
   Genes: NT01EI_0275 or NT01EI_0904 or NT01EI_3863 or MetaCyc_GCMY_274_MONOMER or MetaCyc_GCMY_600_MONOMER or MetaCyc_GCMY_601_MONOMER or MetaCyc_GCMY_684_MONOMER or MetaCyc_GCMY_685_MONOMER or MetaCyc_GCMY_894_MONOMER or MetaCyc_GCMY_1907_MONOMER or MetaCyc_GCMY_2889_MONOMER or MetaCyc_GCMY_3876_MONOMER

28. (S)-1-pyrroline-5-carboxylate:NADP+ oxidoreductase, EC 1.5.1.12
   2 H2O + (S)-1-pyrroline-5-carboxylate + NADP(+) ⇌ H(+) + NADPH + L-glutamate  (intracellular)
   Genes: NT01EI_2124 or MetaCyc_GCMY_2103_MONOMER

29. L-glutamine:D-fructose-6-phosphate isomerase (deaminating), EC 2.6.1.16
   L-glutamine zwitterion + beta-D-fructofuranose 6-phosphate(2-) ⇌ 2-ammonio-2-deoxy-D-glucopyranose 6-phosphate(1-) + L-glutamate  (intracellular)
   Genes: NT01EI_3915 or NT01EI_2327 or NT01EI_2908 or MetaCyc_GCMY_3891_MONOMER

30. Succinate-semialdehyde:NADP+ oxidoreductase, EC 1.2.1.16, 1.2.1.79
   2 H(+) + succinate(2-) + NADPH ⇌ 4-oxobutanoate + H2O + NADP(+)  (intracellular)
   Genes: NT01EI_0666 or MetaCyc_GCMY_661_MONOMER

31. 2-(Nomega-L-arginino)succinate arginine-lyase (fumarate-forming), EC 4.3.2.1
   L-argininium(1+) + fumarate(2-) ⇌ (N(omega)-L-arginino)succinate(1-)  (intracellular)
   Genes: NT01EI_3844 or MetaCyc_GCMY_3820_MONOMER

Subsystem: Alanine, aspartate and glutamate metabolism